One subsystem of SRR9220767.asm1 (Gibbons-Lab/2021_microbiome_course_data), a genome-scale metabolic model of an organism or community that the file does not name: 41 reactions and 26 genes.
The model file names no subsystems; reactions are grouped by the subsystem or pathway that their identifiers have in BiGG, VMH, KEGG or MetaCyc, so a group may be only a fragment of its pathway.

1. 3-hydroxyacyl-[acyl-carrier-protein] dehydratase (n-C8:0), EC 2.3.1.-, 2.3.1.85, 2.3.1.86, 4.2.1.58, 4.2.1.59, 4.2.1.61
   (R)-3-Hydroxyoctanoyl-[acyl-carrier protein] => H2O + Trans-Oct-2-enoyl-[acyl-carrier protein]  (cytosol)
   Genes: k141_30_37

2. Enoyl-[acyl-carrier-protein] reductase (NADH) (n-C8:0), EC 2.3.1.-
   H+ + Nicotinamide adenine dinucleotide - reduced + Trans-Oct-2-enoyl-[acyl-carrier protein] => Nicotinamide adenine dinucleotide + Octanoyl-ACP (n-C8:0ACP)  (cytosol)
   Genes: k141_15_28

3. Fatty-acyl-ACP hydrolase, EC 3.1.2.21
   H2O + Octanoyl-ACP (n-C8:0ACP) => Acyl carrier protein + H+ + Octanoate (n-C8:0)  (cytosol)

4. Acyl-[acyl-carrier-protein] synthetase  (n-C14:1), EC 6.2.1.20
   Acyl carrier protein + ATP + Tetradecenoate (n-C14:1) => AMP + Diphosphate + Cis-tetradec-7-enoyl-[acyl-carrier protein] (n-C14:1)  (cytosol)
   Genes: k141_20_127

5. Acyl-[acyl-carrier-protein] synthetase  (n-C16:1)
   Acyl carrier protein + ATP + Hexadecenoate (n-C16:1) => AMP + Cis-hexadec-9-enoyl-[acyl-carrier protein] (n-C16:1) + Diphosphate  (cytosol)
   Genes: k141_20_127

6. Acyl-[acyl-carrier-protein] synthetase  (n-C12:0), EC 6.2.1.
   Acyl carrier protein + ATP + Dodecanoate (n-C12:0) => AMP + Dodecanoyl-ACP (n-C12:0ACP) + Diphosphate  (cytosol)
   Genes: k141_20_127

7. Acyl-[acyl-carrier-protein] synthetase  (n-C8:0), EC 6.2.1.
   Acyl carrier protein + ATP + Octanoate (n-C8:0) => AMP + Octanoyl-ACP (n-C8:0ACP) + Diphosphate  (cytosol)
   Genes: k141_20_127

8. Enoyl-[acyl-carrier-protein] reductase (NADPH) (n-C8:0), EC 2.3.1.86
   H+ + Nicotinamide adenine dinucleotide phosphate - reduced + Trans-Oct-2-enoyl-[acyl-carrier protein] => Nicotinamide adenine dinucleotide phosphate + Octanoyl-ACP (n-C8:0ACP)  (cytosol)
   Genes: k141_15_28

9. D-alanine-D-alanine ligase (reversible), EC 6.3.2.4
   2 D-Alanine + ATP <=> ADP + D-Alanyl-D-alanine + H+ + Phosphate  (cytosol)
   Genes: k141_48_14

10. UDP-N-acetylmuramoyl-L-alanyl-D-glutamyl-meso-2,6-diaminopimeloyl-D-alanyl-D-alanine synthetase, EC 6.3.2.10
   D-Alanyl-D-alanine + ATP + UDP-N-acetylmuramoyl-L-alanyl-D-gamma-glutamyl-meso-2,6-diaminopimelate => ADP + H+ + Phosphate + UDP-N-acetylmuramoyl-L-alanyl-D-glutamyl-meso-2,6-diaminopimeloyl-D-alanyl-D-alanine  (cytosol)
   Genes: k141_48_15

11. Phospho-N-acetylmuramoyl-pentapeptide-transferase (meso-2,6-diaminopimelate), EC 2.7.8.13
   Undecaprenyl phosphate + UDP-N-acetylmuramoyl-L-alanyl-D-glutamyl-meso-2,6-diaminopimeloyl-D-alanyl-D-alanine => Undecaprenyl-diphospho-N-acetylmuramoyl-L-alanyl-D-glutamyl-meso-2,6-diaminopimeloyl-D-alanyl-D-alanine + UMP  (cytosol)
   Genes: k141_5_73

12. UDP-N-acetylglucosamine-N-acetylmuramyl-(pentapeptide)pyrophosphoryl-undecaprenol N-acetylglucosamine transferase, EC 2.4.1.227
   UDP-N-acetyl-D-glucosamine + Undecaprenyl-diphospho-N-acetylmuramoyl-L-alanyl-D-glutamyl-meso-2,6-diaminopimeloyl-D-alanyl-D-alanine => H+ + Undecaprenyl-diphospho-N-acetylmuramoyl-(N-acetylglucosamine)-L-ala-D-glu-meso-2,6-diaminopimeloyl-D-ala-D-ala + UDP  (cytosol)
   Genes: k141_5_71

13. Fatty-acid-CoA ligase (dodecanoate transport via vectoral Co-A coupling)
   ATP [cytosol] + Coenzyme A [cytosol] + Dodecanoate (n-C12:0) [periplasm] + H+ [periplasm] => AMP [cytosol] + Dodecanoyl-CoA (n-C12:0CoA) [cytosol] + H+ [cytosol] + Diphosphate [cytosol]
   Genes: k141_15_186 or k141_5_115

14. Fatty-acid-CoA thioesterase (dodecanoate), EC 3.1.2.2
   Dodecanoyl-CoA (n-C12:0CoA) + H2O => Coenzyme A + Dodecanoate (n-C12:0) + H+  (cytosol)

15. Fatty-acid-CoA ligase (tetradecanoate transport via vectoral Co-A coupling)
   ATP [cytosol] + Coenzyme A [cytosol] + H+ [periplasm] + Tetradecanoate (n-C14:0) [periplasm] => AMP [cytosol] + H+ [cytosol] + Diphosphate [cytosol] + Tetradecanoyl-CoA (n-C14:0CoA) [cytosol]
   Genes: k141_15_186 or k141_5_115

16. Fatty-acid-CoA thioesterase (tetradecanoate), EC 3.1.2.2
   H2O + Tetradecanoyl-CoA (n-C14:0CoA) => Coenzyme A + H+ + Tetradecanoate (n-C14:0)  (cytosol)

17. Fatty-acid-CoA ligase (tetradecenoate transport via vectoral Co-A coupling)
   ATP [cytosol] + Coenzyme A [cytosol] + H+ [periplasm] + Tetradecenoate (n-C14:1) [periplasm] => AMP [cytosol] + H+ [cytosol] + Diphosphate [cytosol] + Tetradecenoyl-CoA (n-C14:1CoA) [cytosol]
   Genes: k141_15_186 or k141_5_115

18. Fatty-acid-CoA thioesterase (tetradecenoate)
   H2O + Tetradecenoyl-CoA (n-C14:1CoA) => Coenzyme A + H+ + Tetradecenoate (n-C14:1)  (cytosol)

19. Fatty-acid-CoA ligase (hexadecanoate transport via vectoral Co-A coupling)
   ATP [cytosol] + Coenzyme A [cytosol] + H+ [periplasm] + Hexadecanoate (n-C16:0) [periplasm] => AMP [cytosol] + H+ [cytosol] + Palmitoyl-CoA (n-C16:0CoA) [cytosol] + Diphosphate [cytosol]
   Genes: k141_15_186 or k141_5_115

20. Fatty-acid-CoA thioesterase (hexadecanoate), EC 3.1.2.2, 3.1.2.22
   H2O + Palmitoyl-CoA (n-C16:0CoA) => Coenzyme A + H+ + Hexadecanoate (n-C16:0)  (cytosol)

21. Fatty-acid-CoA ligase (hexadecenoate transport via vectoral Co-A coupling)
   ATP [cytosol] + Coenzyme A [cytosol] + H+ [periplasm] + Hexadecenoate (n-C16:1) [periplasm] => AMP [cytosol] + H+ [cytosol] + Hexadecenoyl-CoA (n-C16:1CoA) [cytosol] + Diphosphate [cytosol]
   Genes: k141_15_186 or k141_5_115

22. Fatty-acid-CoA thioesterase (hexadecenoate)
   H2O + Hexadecenoyl-CoA (n-C16:1CoA) => Coenzyme A + H+ + Hexadecenoate (n-C16:1)  (cytosol)

23. Fatty-acid-CoA ligase (octadecanoate transport via vectoral Co-A coupling)
   ATP [cytosol] + Coenzyme A [cytosol] + H+ [periplasm] + Octadecanoate (n-C18:0) [periplasm] => AMP [cytosol] + H+ [cytosol] + Diphosphate [cytosol] + Stearoyl-CoA (n-C18:0CoA) [cytosol]
   Genes: k141_15_186 or k141_5_115

24. Fatty-acid-CoA thioesterase (octadecanoate), EC 3.1.2.2
   H2O + Stearoyl-CoA (n-C18:0CoA) => Coenzyme A + H+ + Octadecanoate (n-C18:0)  (cytosol)

25. Fatty-acid-CoA ligase (octadecenoate transport via vectoral Co-A coupling)
   ATP [cytosol] + Coenzyme A [cytosol] + H+ [periplasm] + Octadecenoate (n-C18:1) [periplasm] => AMP [cytosol] + H+ [cytosol] + Octadecenoyl-CoA (n-C18:1CoA) [cytosol] + Diphosphate [cytosol]
   Genes: k141_15_186 or k141_5_115

26. Fatty-acid-CoA thioesterase (octadecenoate)
   H2O + Octadecenoyl-CoA (n-C18:1CoA) => Coenzyme A + H+ + Octadecenoate (n-C18:1)  (cytosol)

27. Fatty-acid-CoA ligase (hexanoate transport via vectoral Co-A coupling)
   ATP [cytosol] + Coenzyme A [cytosol] + H+ [periplasm] + Hexanoate (n-C6:0) [periplasm] => AMP [cytosol] + H+ [cytosol] + Hexanoyl-CoA (n-C6:0CoA) [cytosol] + Diphosphate [cytosol]
   Genes: k141_15_186 or k141_5_115

28. Glucosamine-1-phosphate N-acetyltransferase, EC 2.3.1.157, 2.3.1.4
   Acetyl-CoA + D-Glucosamine 1-phosphate => N-Acetyl-D-glucosamine 1-phosphate + Coenzyme A + H+  (cytosol)
   Genes: k141_8_39

29. UDP-N-acetylglucosamine diphosphorylase, EC 2.7.7.23
   N-Acetyl-D-glucosamine 1-phosphate + H+ + UTP => Diphosphate + UDP-N-acetyl-D-glucosamine  (cytosol)
   Genes: k141_8_39

30. UDP-N-acetylglucosamine 1-carboxyvinyltransferase, EC 2.5.1.7
   Phosphoenolpyruvate + UDP-N-acetyl-D-glucosamine => Phosphate + UDP-N-acetyl-3-O-(1-carboxyvinyl)-D-glucosamine  (cytosol)
   Genes: k141_45_159 or k141_45_37

31. UDP-N-acetylenolpyruvoylglucosamine reductase, EC 1.3.1.98
   H+ + Nicotinamide adenine dinucleotide phosphate - reduced + UDP-N-acetyl-3-O-(1-carboxyvinyl)-D-glucosamine => Nicotinamide adenine dinucleotide phosphate + UDP-N-acetylmuramate  (cytosol)
   Genes: k141_41_27

32. UDP-N-acetylmuramoyl-L-alanine synthetase, EC 6.3.2.8
   L-Alanine + ATP + UDP-N-acetylmuramate => ADP + H+ + Phosphate + UDP-N-acetylmuramoyl-L-alanine  (cytosol)
   Genes: k141_22_22

33. UDP-N-acetylmuramoyl-L-alanyl-D-glutamate synthetase, EC 6.3.2.9
   ATP + D-Glutamate + UDP-N-acetylmuramoyl-L-alanine => ADP + H+ + Phosphate + UDP-N-acetylmuramoyl-L-alanyl-D-glutamate  (cytosol)
   Genes: k141_5_72

34. UDP-N-acetylmuramoyl-L-alanyl-D-glutamyl-meso-2,6-diaminopimelate synthetase, EC 6.3.2.13
   Meso-2,6-Diaminoheptanedioate + ATP + UDP-N-acetylmuramoyl-L-alanyl-D-glutamate => ADP + H+ + Phosphate + UDP-N-acetylmuramoyl-L-alanyl-D-gamma-glutamyl-meso-2,6-diaminopimelate  (cytosol)
   Genes: k141_34_24 or k141_48_15

35. UTP-glucose-1-phosphate uridylyltransferase (irreversible), EC 2.7.7.64, 2.7.7.9
   D-Glucose 1-phosphate + H+ + UTP => Diphosphate + UDPglucose  (cytosol)
   Genes: k141_25_80 or k141_45_6 or k141_5_37 or (k141_25_80 and k141_45_6)

36. Glutamine-fructose-6-phosphate transaminase, EC 2.6.1.16
   D-Fructose 6-phosphate + L-Glutamine => D-Glucosamine 6-phosphate + L-Glutamate  (cytosol)
   Genes: k141_22_89 or k141_25_73

37. Phosphoglucosamine mutase, EC 5.4.2.10
   D-Glucosamine 1-phosphate <=> D-Glucosamine 6-phosphate  (cytosol)
   Genes: k141_22_92

38. Glutamate racemase, EC 5.1.1.3
   D-Glutamate <=> L-Glutamate  (cytosol)
   Genes: k141_15_22

39. Myo-inositol 1-phosphatase, EC 3.1.3.25
   H2O + 1D-myo-Inositol 1-phosphate => Myo-Inositol + Phosphate  (cytosol)
   Genes: k141_32_8

40. Undecaprenyl-diphosphatase
   H2O + Undecaprenyl diphosphate => H+ + Phosphate + Undecaprenyl phosphate  (cytosol)
   Genes: k141_32_30 or k141_34_15

41. Undecaprenyl-diphosphatase (periplasm)
   H2O + Undecaprenyl diphosphate => H+ + Phosphate + Undecaprenyl phosphate  (extracellular space)
   Genes: k141_32_30

Subsystem: Cell Envelope Biosynthesis